Spodoptera littoralis pheromone biosynthesis in Hyphomicrobium nitrativorans
Subsystem of Hyphomicrobium-nitrativorans (paromita98/RECONSTRUCTION-OF-GENOME-SCALE-METABOLIC-MODEL), a genome-scale metabolic model of Hyphomicrobium nitrativorans. It holds 35 reactions and 3 genes.

1. 3-Hydroxypropionyl-CoA hydro-lyase (rxn02181_c0), EC 4.2.1.17
   3-Hydroxypropanoyl-CoA <-> H2O + Acrylyl-CoA  (cytosol)
   Genes: NC_022997_1_2403845_2401908

2. myristoyl-CoA:acetylCoA C-myristoyltransferase (rxn02804_c0), EC 2.3.1.9, 2.3.1.16
   Acetyl-CoA + Myristoyl-CoA <-> CoA + 3-Oxopalmitoyl-CoA  (cytosol)
   Genes: NC_022997_1_2401796_2400543

3. (S)-3-Hydroxyhexadecanoyl-CoA:NAD+ oxidoreductase (rxn03239_c0), EC 1.1.1.35
   NAD + (S)-3-Hydroxyhexadecanoyl-CoA <-> H+ + NADH + 3-Oxopalmitoyl-CoA  (cytosol)
   Genes: NC_022997_1_2403866_2401920

4. 3-Hydroxyisopentyl-CoA hydro-lyase (rxn02888_c0), EC 4.2.1.17
   3-Hydroxyisovaleryl-CoA <-> H+ + H2O + Dimethylacryloyl-CoA  (cytosol)
   Genes: NC_022997_1_2403845_2401908

5. (S)-3-Hydroxydodecanoyl-CoA hydro-lyase (rxn02911_c0), EC 4.2.1.17
   (S)-3-Hydroxydodecanoyl-CoA <-> H2O + (2E)-Dodecenoyl-CoA  (cytosol)
   Genes: NC_022997_1_2403845_2401908

6. (2S,3S)-3-Hydroxy-2-methylbutanoyl-CoA hydro-liase (rxn02934_c0), EC 4.2.1.17
   2-methyl-3-hydroxy-butyryl-CoA <-> H2O + Tiglyl-CoA  (cytosol)
   Genes: NC_022997_1_2403845_2401908

7. Enoyl-CoA-hydratase-1 (rxn13450_c0), EC 4.2.1.17
   H+ + H2O + Tiglyl-CoA <-> 3-Hydroxy-2-methyl-butyryl-CoA  (cytosol)
   Genes: NC_022997_1_2403845_2401908

8. (S)-3-Hydroxyisobutyryl-CoA hydro-lyase (rxn02949_c0), EC 4.2.1.17
   H2O + Methacrylyl-CoA <-> (S)-3-Hydroxyisobutyryl-CoA  (cytosol)
   Genes: NC_022997_1_2403845_2401908

9. (S)-3-Hydroxyhexadecanoyl-CoA hydro-lyase (rxn03240_c0), EC 4.2.1.17
   (S)-3-Hydroxyhexadecanoyl-CoA <-> H2O + (2E)-Hexadecenoyl-CoA  (cytosol)
   Genes: NC_022997_1_2403845_2401908

10. (S)-3-Hydroxydodecanoyl-CoA:NAD+ oxidoreductase (rxn03242_c0), EC 1.1.1.35
   NAD + (S)-3-Hydroxydodecanoyl-CoA <-> H+ + NADH + 3-Oxododecanoyl-CoA  (cytosol)
   Genes: NC_022997_1_2403866_2401920

11. (S)-Hydroxydecanoyl-CoA:NAD+ oxidoreductase (rxn03244_c0), EC 1.1.1.35
   NAD + (S)-Hydroxydecanoyl-CoA <-> H+ + NADH + 3-Oxodecanoyl-CoA  (cytosol)
   Genes: NC_022997_1_2403866_2401920

12. (S)-Hydroxydecanoyl-CoA hydro-lyase (rxn03245_c0), EC 4.2.1.17
   (S)-Hydroxydecanoyl-CoA <-> H2O + (2E)-Decenoyl-CoA  (cytosol)
   Genes: NC_022997_1_2403845_2401908

13. (S)-Hydroxyoctanoyl-CoA:NAD+ oxidoreductase (rxn03246_c0), EC 1.1.1.35
   NAD + (S)-Hydroxyoctanoyl-CoA <-> H+ + NADH + 3-Oxooctanoyl-CoA  (cytosol)
   Genes: NC_022997_1_2403866_2401920

14. (S)-Hydroxyoctanoyl-CoA hydro-lyase (rxn03247_c0), EC 4.2.1.17
   (S)-Hydroxyoctanoyl-CoA <-> H2O + (2E)-Octenoyl-CoA  (cytosol)
   Genes: NC_022997_1_2403845_2401908

15. (S)-Hydroxyhexanoyl-CoA:NAD+ oxidoreductase (rxn03249_c0), EC 1.1.1.35
   NAD + (S)-Hydroxyhexanoyl-CoA <-> H+ + NADH + 3-Oxohexanoyl-CoA  (cytosol)
   Genes: NC_022997_1_2403866_2401920

16. (S)-Hydroxyhexanoyl-CoA hydro-lyase (rxn03250_c0), EC 4.2.1.17
   (S)-Hydroxyhexanoyl-CoA <-> H2O + (2E)-Hexenoyl-CoA  (cytosol)
   Genes: NC_022997_1_2403845_2401908

17. cis-2-Methyl-5-isopropylhexa-2,5-dienoyl-CoA hydro-lyase (rxn04274_c0), EC 4.2.1.17
   H2O + cis-2-Methyl-5-isopropylhexa-2,5-dienoyl-CoA <-> 3-Hydroxy-2,6-dimethyl-5-methylene-heptanoyl-CoA  (cytosol)
   Genes: NC_022997_1_2403845_2401908

18. trans-2-Methyl-5-isopropylhexa-2,5-dienoyl-CoA hydro-lyase (rxn04275_c0), EC 4.2.1.17
   H2O + trans-2-Methyl-5-isopropylhexa-2,5-dienoyl-CoA <-> 3-Hydroxy-2,6-dimethyl-5-methylene-heptanoyl-CoA  (cytosol)
   Genes: NC_022997_1_2403845_2401908

19. (3S)-3-hydroxyacyl-CoA hydro-lyase (rxn04751_c0), EC 4.2.1.17
   H2O + 5-Carboxy-2-pentenoyl-CoA <-> H+ + (3S)-3-Hydroxyadipyl-CoA  (cytosol)
   Genes: NC_022997_1_2403845_2401908

20. (3S)-3-Hydroxyacyl-CoA:NAD+ oxidoreductase (rxn06037_c0), EC 1.1.1.35
   NAD + (S)-3-Hydroxyacyl-CoA <-> H+ + NADH + 3-Oxoacyl-CoA  (cytosol)
   Genes: NC_022997_1_2403866_2401920

21. (3S)-3-Hydroxyacyl-CoA hydro-lyase (rxn06216_c0), EC 4.2.1.17
   (S)-3-Hydroxyacyl-CoA <-> H2O + trans-2-Enoyl-CoA  (cytosol)
   Genes: NC_022997_1_2403845_2401908

22. (3R)-3-Hydroxyacyl-CoA hydro-lyase (rxn06347_c0), EC 4.2.1.17
   (R)-3-Hydroxyacyl-CoA <-> H2O + cis-2,3-Dehydroacyl-CoA  (cytosol)
   Genes: NC_022997_1_2403845_2401908

23. (S)-3-Hydroxytetradecanoyl-CoA:NAD+ oxidoreductase (rxn06777_c0), EC 1.1.1.35
   H+ + NADH + 3-Oxotetradecanoyl-CoA -> NAD + (S)-3-Hydroxytetradecanoyl-CoA  (cytosol)
   Genes: NC_022997_1_2403866_2401920

24. (S)-3-Hydroxytetradecanoyl-CoA hydro-lyase (rxn03241_c0), EC 4.2.1.17
   (S)-3-Hydroxytetradecanoyl-CoA <-> H2O + (2E)-Tetradecenoyl-CoA  (cytosol)
   Genes: NC_022997_1_2403845_2401908

25. rxn07679 (rxn07679_c0), EC 4.2.1.17
   3-Hydroxy-OPC8-CoA <-> H2O + trans-2-Enoyl-OPC8-CoA  (cytosol)
   Genes: NC_022997_1_2403845_2401908

26. rxn07680 (rxn07680_c0), EC 1.1.1.35
   NAD + 3-Hydroxy-OPC8-CoA <-> H+ + NADH + 3-Oxo-OPC8-CoA  (cytosol)
   Genes: NC_022997_1_2403866_2401920

27. rxn07683 (rxn07683_c0), EC 4.2.1.17
   3-Hydroxy-OPC6-CoA <-> H2O + trans-2-Enoyl-OPC6-CoA  (cytosol)
   Genes: NC_022997_1_2403845_2401908

28. rxn07684 (rxn07684_c0), EC 1.1.1.35
   NAD + 3-Hydroxy-OPC6-CoA <-> H+ + NADH + 3-Oxo-OPC6-CoA  (cytosol)
   Genes: NC_022997_1_2403866_2401920

29. rxn07687 (rxn07687_c0), EC 4.2.1.17
   3-Hydroxy-OPC4-CoA <-> H2O + trans-2-Enoyl-OPC4-CoA  (cytosol)
   Genes: NC_022997_1_2403845_2401908

30. rxn07688 (rxn07688_c0), EC 1.1.1.35
   NAD + 3-Hydroxy-OPC4-CoA <-> H+ + NADH + 3-Oxo-OPC4-CoA  (cytosol)
   Genes: NC_022997_1_2403866_2401920

31. rxn07726 (rxn07726_c0), EC 1.1.1.35, 1.1.1.211
   NAD + (6Z,9Z,12Z,15Z,18Z,21Z)-3-Hydroxytetracosahexa-6,9,12,15,18,21- enoyl-CoA <-> H+ + NADH + (6Z,9Z,12Z,15Z,18Z,21Z)-3-Oxotetracosahexa-6,9,12,15,18,21-enoyl-CoA  (cytosol)
   Genes: NC_022997_1_2403845_2401908

32. rxn07742 (rxn07742_c0), EC 1.1.1.35, 1.1.1.211
   NAD + (6Z,9Z,12Z,15Z,18Z)-3-Hydroxytetracosapenta-6,9,12,15,18-enoyl-CoA <-> H+ + NADH + (6Z,9Z,12Z,15Z,18Z)-3-Oxotetracosapenta-6,9,12,15,18-enoyl-CoA  (cytosol)
   Genes: NC_022997_1_2403845_2401908

33. 3-hydroxy-5-methylhex-4-enoyl-CoA hydro-lyase (rxn07882_c0), EC 4.2.1.17
   H2O + (2E)-5-Methylhexa-2,4-dienoyl-CoA <-> 3-Hydroxy-5-methylhex-4-enoyl-CoA  (cytosol)
   Genes: NC_022997_1_2403845_2401908

34. 3-hydroxyacyl-CoA dehydratase (3-hydroxyoctadecanoyl-CoA) (rxn08413_c0), EC 4.2.1.17
   (S)-3-Hydroxyoctadecanoyl-CoA <-> H2O + (2E)-Octadecenoyl-CoA  (cytosol)
   Genes: NC_022997_1_2403845_2401908

35. Enoyl-CoA hydratase (rxn11152_c0), EC 4.2.1.17
   H+ + H2O + Methacrylyl-CoA <-> 3-Hydroxyisobutyryl-CoA  (cytosol)
   Genes: NC_022997_1_2403845_2401908